Tyrosine metabolism in an organism or community that the file does not name
Subsystem of Model Exported from COBRA Toolbox (turnbaughlab/2022_Elenta_metabolicReconstructions), a genome-scale metabolic model of an organism or community that the file does not name. It holds 7 reactions and 14 genes.

1. 3, 4-Dihydroxyphenylethyleneglycol:NAD+ Oxidoreductase (34DHOXPEGOX), EC 1.1.1.1
   3,4-Dihydroxymandelaldehyde + H+ + NADH <=> 3,4-Dihydroxyphenylethyleneglycol + NAD+  (cytoplasm)
   Genes: Eggerthella_lenta_ATCC25559.CDS.1934_CDS or Eggerthella_lenta_ATCC25559.CDS.1934

2. 3-Hydroxy-L-Tyrosine Carboxy-Lyase (3HLYTCL), EC 4.1.1.28
   L-dopa + H+ => CO2 + Dopamine  (cytoplasm)
   Genes: Eggerthella_lenta_ATCC25559.CDS.3291 or Eggerthella_lenta_ATCC25559.CDS.3291_CDS

3. 5 carboxy 2 oxohept 3 enedioate decarboxylation (5C2O3EDDC)
   5-Carboxy-2-oxohept-3-enedioate + H+ => 2-Hydroxyhepta-2-4-dienedioate + CO2  (cytoplasm)
   Genes: Eggerthella_lenta_ATCC25559.CDS.2290_CDS or Eggerthella_lenta_ATCC25559.CDS.2290

4. prephenate dehydrogenase (PPND), EC 1.3.1.12
   NAD+ + Prephenate => 3-(4-hydroxyphenyl)pyruvate + CO2 + NADH  (cytoplasm)
   Genes: Eggerthella_lenta_ATCC25559.CDS.371 or Eggerthella_lenta_ATCC25559.CDS.371_CDS

5. Tyrosine Transaminase (TYRTA), EC 2.6.1.1, 2.6.1.5, 2.6.1.57
   2-Oxoglutarate + L-tyrosine <=> 3-(4-hydroxyphenyl)pyruvate + L-glutamate  (cytoplasm)
   Genes: Eggerthella_lenta_ATCC25559.CDS.1864 or Eggerthella_lenta_ATCC25559.CDS.1900_CDS or Eggerthella_lenta_ATCC25559.CDS.1864_CDS or Eggerthella_lenta_ATCC25559.CDS.1900 or Eggerthella_lenta_ATCC25559.CDS.1864_CDS or Eggerthella_lenta_ATCC25559.CDS.1864 or ((Eggerthella_lenta_ATCC25559.CDS.2668 or Eggerthella_lenta_ATCC25559.CDS.2668_CDS) and unknown gene)

6. PrephenateNADP+ oxidoreductase(decarboxylating) (PPND2), EC 1.3.1.13
   NADP+ + Prephenate => 3-(4-hydroxyphenyl)pyruvate + CO2 + NADPH  (cytoplasm)
   Genes: Eggerthella_lenta_ATCC25559.CDS.371 or Eggerthella_lenta_ATCC25559.CDS.371_CDS

7. L-Tyrosine Carboxy-Lyase (TYRCBOX), EC 4.1.1.25, 4.1.1.28
   H+ + L-tyrosine => CO2 + tyraminium  (cytoplasm)
   Genes: Eggerthella_lenta_ATCC25559.CDS.3291 or Eggerthella_lenta_ATCC25559.CDS.3291_CDS

Genes: Eggerthella_lenta_ATCC25559.CDS.1934_CDS, Eggerthella_lenta_ATCC25559.CDS.1934, Eggerthella_lenta_ATCC25559.CDS.3291, Eggerthella_lenta_ATCC25559.CDS.3291_CDS, Eggerthella_lenta_ATCC25559.CDS.2290_CDS, Eggerthella_lenta_ATCC25559.CDS.2290, Eggerthella_lenta_ATCC25559.CDS.371, Eggerthella_lenta_ATCC25559.CDS.371_CDS, Eggerthella_lenta_ATCC25559.CDS.1864, Eggerthella_lenta_ATCC25559.CDS.1900_CDS, Eggerthella_lenta_ATCC25559.CDS.1864_CDS, Eggerthella_lenta_ATCC25559.CDS.1900, Eggerthella_lenta_ATCC25559.CDS.2668, Eggerthella_lenta_ATCC25559.CDS.2668_CDS